Porphyrin and chlorophyll metabolism in Flavonifractor sp. An82
Subsystem of 1965660.0 (lanl/friendlyNets), a genome-scale metabolic model of Flavonifractor sp. An82. It holds 32 reactions and 27 genes.
The model file names no subsystems; reactions are grouped by the subsystem or pathway that their identifiers have in BiGG, VMH, KEGG or MetaCyc, so a group may be only a fragment of its pathway.

- Cob(I)yrinate diamide + ATP + H+ => Triphosphate + Adenosyl cobyrinate diamide in the cytosol. ATP:cob(I)yrinic acid-a,c-diamide Cobeta-adenosyltransferase (EC 2.5.1.17), encoded by WP_087339345.1 or WP_087335356.1.
- 4 H2O + 4 ATP + 4 L-Glutamine + Adenosyl cobyrinate diamide => 4 ADP + 4 Phosphate + 4 L-Glutamate + 4 H+ + Adenosylcobyric acid in the cytosol. adenosylcobyric acid synthase (glutamine-hydrolysing) (EC 6.3.5.10), encoded by WP_087336366.1.
- tRNA-Glu + ATP + L-Glutamate => L-Glutamyl-tRNA-Glu + PPi + AMP + H+ in the cytosol. L-Glutamate:tRNA(Glu) ligase (AMP-forming) (EC 6.1.1.17, 6.1.1.24), encoded by WP_087334303.1 or WP_087334303.1.
- NADPH + H+ + L-Glutamyl-tRNA-Glu <=> NADP + L-Glutamate1-semialdehyde + tRNA-Glu in the cytosol. L-glutamate-semialdehyde: NADP+ oxidoreductase(L-glutamyl-tRNA(Glu)-forming) (EC 1.2.1.70), encoded by WP_242956947.1.
- 5-Aminolevulinate <=> L-Glutamate1-semialdehyde in the cytosol. (S)-4-Amino-5-oxopentanoate 4,5-aminomutase (EC 5.4.3.8), encoded by WP_087336347.1.
- (R)-1-Aminopropan-2-yl phosphate + Adenosylcobyric acid + ATP => Adenosyl cobinamide phosphate + ADP + Phosphate + H+ in the cytosol. adenosylcobyric acid:(R)-1-aminopropan-2-yl phosphate ligase (EC 6.3.1.10), encoded by WP_087336370.1.
- GTP + Adenosyl cobinamide phosphate => Adenosylcobinamide-GDP + PPi + H+ in the cytosol. Adenosyl cobinamide phosphate guanyltransferase (EC 2.7.7.62), encoded by WP_087336376.1.
- alpha-Ribazole + Adenosylcobinamide-GDP <=> Calomide + H+ + GMP in the cytosol. Adenosylcobalamin 5'-phosphate synthase (EC 2.7.8.26), encoded by WP_204245935.1.
- 1-Aminopropan-2-ol + ATP + Adenosylcobyric acid => ADP + Phosphate + H+ + Adenosyl cobinamide in the cytosol. adenosylcobyric acid:(R)-1-aminopropan-2-ol ligase (ADP-forming) (EC 6.3.1.10), encoded by WP_087336370.1.
- ATP + Adenosyl cobinamide => ADP + H+ + Adenosyl cobinamide phosphate in the cytosol. Adenosyl cobinamide kinase (EC 2.7.1.156), no gene assigned.
- 2 5-Aminolevulinate => 2 H2O + H+ + Porphobilinogen in the cytosol. 5-aminolevulinate hydro-lyase (adding 5-aminolevulinate and cyclizing; porphobilinogen-forming) (EC 4.2.1.24), encoded by WP_087336349.1.
- 4 Porphobilinogen + H2O => Hydroxymethylbilane + 4 NH3 in the cytosol. porphobilinogen:(4-[2-carboxyethyl]-3-[carboxymethyl]pyrrol-2-yl)methyltransferase (hydrolysing) (EC 2.5.1.61, 4.3.1.8), encoded by WP_087336353.1.
- Hydroxymethylbilane <=> UroporphyrinogenIII + H2O in the cytosol. Hydroxymethylbilane hydro-lyase(cyclizing) (EC 4.2.1.75), encoded by WP_087336351.1.
- L-Threonine phosphate + H+ => CO2 + (R)-1-Aminopropan-2-yl phosphate in the cytosol. L-threonine-O-3-phosphate carboxy-lyase (EC 4.1.1.81), encoded by WP_087336368.1.
- Cobalt-precorrin 8 + 2 H+ <=> Cobyrinate in the cytosol. precorrin-8X methylmutase (EC 5.4.1.2, 5.4.99.60), encoded by WP_087336364.1.
- 2 H2O + 2 ATP + 2 L-Glutamine + Cobyrinate => Cob(II)yrinate diamide + 2 ADP + 2 Phosphate + 2 L-Glutamate + 2 H+ in the cytosol. cobyrinate:L-glutamine amido-ligase (ADP-forming) (EC 6.3.5.11), encoded by WP_087336380.1.
- NAD + H+ + 2 Cbl <=> 2 Vitamin B12r + NADH in the cytosol. cob(I)alamin:NAD+ oxidoreductase (EC 1.16.1.4), encoded by WP_087339351.1.
- Precorrin 6B + 2 S-Adenosyl-L-methionine => Precorrin 8 + CO2 + 2 S-Adenosyl-homocysteine + 2 H+ in the cytosol. S-Adenosyl-L-methionine:1-precorrin-6Y C5,15-methyltransferase (C-12-decarboxylating) (EC 2.1.1.132), encoded by WP_087336382.1 or WP_087336382.1.
- S-Adenosyl-L-methionine + Cobalt-precorrin 4 <=> S-Adenosyl-homocysteine + Cobalt-precorrin 5 + H+ in the cytosol. cobalt-precorrin-4 methyltransferase (EC 2.1.1.133), encoded by WP_087336390.1.
- S-Adenosyl-L-methionine + Cobalt-precorrin 5B <=> Cobalt-precorrin 6 + S-Adenosyl-homocysteine + H+ in the cytosol. S-adenosyl-L-methionine:cobalt-precorrin-5B (C1)-methyltransferase (EC 2.1.1.195), encoded by WP_204245936.1.
- Cobalt-precorrin 3 + S-Adenosyl-L-methionine <=> S-Adenosyl-homocysteine + Cobalt-precorrin 4 in the cytosol. precorrin-3B C17-methyltransferase (EC 2.1.1.131), encoded by WP_087336386.1.
- Cobalt-precorrin 6B + S-Adenosyl-L-methionine <=> Cobalt-precorrin 7 + S-Adenosyl-homocysteine + H+ in the cytosol. rxn07588 (EC 2.1.1.-, 2.1.1.132), encoded by WP_087336382.1.
- S-Adenosyl-L-methionine + Cobalt-precorrin 2 <=> Cobalt-factor III + S-Adenosyl-homocysteine + H+ in the cytosol. S-adenosyl-L-methionine:cobalt-factor-II C20-methyltransferase (EC 2.1.1.151), encoded by WP_087336355.1.
- NADPH + H+ + Cobalt-precorrin 6 <=> NADP + Cobalt-precorrin 6B in the cytosol. precorrin-6A reductase (EC 1.3.1.54), encoded by WP_087336384.1.
- H2O + Cobalt-precorrin 5 <=> Cobalt-precorrin 5B + Acetaldehyde in the cytosol. cobalt-precorrin 5A acylhydrolase (EC 3.7.1.12), encoded by WP_087336388.1.
- Cobinamide + ATP + H+ => Adenosyl cobinamide + Triphosphate in the cytosol. ATP:cobinamide Cobeta-adenosyltransferase (EC 2.5.1.17), encoded by WP_087335356.1 or WP_087339345.1 or WP_087335356.1.
- ATP + Cbl => Calomide + Triphosphate in the cytosol. ATP:cob(I)alamin Co-beta-adenosyltransferase (EC 2.5.1.17), encoded by WP_087339345.1 or WP_087335356.1.
- Dimethylbenzimidazole + Nicotinate ribonucleotide <=> H+ + Niacin + alpha-Ribazole 5'-phosphate in the cytosol. Nicotinate-nucleotide:dimethylbenzimidazole phospho-D-ribosyltransferase (EC 2.4.2.21), encoded by WP_087336378.1.
- alpha-Ribazole 5'-phosphate + H2O => alpha-Ribazole + Phosphate in the cytosol. alpha-ribazole 5-phosphate phosphatase (EC 3.1.3.73), encoded by WP_087336372.1 or WP_087333825.1.
- NAD + Precorrin 2 => NADH + 2 H+ + Sirohydrochlorin in the cytosol. S-Adenosyl-L-methionine:uroporphyrin-III C-methyltransferase (EC 1.3.1.76), no gene assigned.
- Co2+ + Sirohydrochlorin <=> Cobalt-precorrin 2 + 2 H+ in the cytosol. sirohydrochlorin cobalt-lyase (EC 4.99.1.3), encoded by WP_162609457.1.
- Sirohydrochlorin + Fe2+ => 2 H+ + Siroheme in the cytosol. S-Adenosyl-L-methionine:uroporphyrin-III C-methyltransferase (EC 4.99.1.4), no gene assigned.

Genes: WP_087336390.1, WP_087336370.1, WP_087336353.1, WP_087336351.1, WP_087339345.1, WP_087335356.1, WP_087334303.1, WP_087336349.1, WP_087336368.1, WP_087336347.1, WP_087336366.1, WP_087336364.1, WP_087336376.1, WP_087339351.1, WP_087336388.1, WP_087336382.1, WP_162609457.1, WP_204245936.1, WP_087336372.1, WP_087333825.1, WP_204245935.1, WP_087336380.1, WP_087336378.1, WP_087336386.1, WP_242956947.1, WP_087336384.1, WP_087336355.1